SGB_021 (petemeng/metagenomics-best-practices): D-xylose degradation I
Organism: an organism or community that the file does not name
7 reactions and 2 genes.

1. D-glucose aldose-ketose-isomerase, EC 5.3.1.5
   D-Glucose ⇌ D-Fructose  (cytosol)
   Genes: SGB_021__k141_44375_1

2. D-glucose aldose-ketose-isomerase, EC 5.3.1.5
   beta-D-Glucose ⇌ D-Fructose  (cytosol)
   Genes: SGB_021__k141_44375_1

3. alpha-D-Glucose aldose-ketose-isomerase, EC 5.3.1.5
   ALPHA-D-GLUCOSE ⇌ D-Fructose  (cytosol)
   Genes: SGB_021__k141_44375_1

4. D-xylose aldose-ketose-isomerase, EC 5.3.1.5
   Xylose ⇌ D-Lyxulose  (cytosol)
   Genes: SGB_021__k141_44375_1

5. ATP:D-xylulose 5-phosphotransferase, EC 2.7.1.17
   ATP + D-Lyxulose → H+ + ADP + D-Xylulose5-phosphate  (cytosol)
   Genes: SGB_021__k141_37197_8

6. D-xylose aldose-ketose-isomerase, EC 5.3.1.5
   alpha-D-Xylose ⇌ D-Lyxulose  (cytosol)
   Genes: SGB_021__k141_44375_1

7. D-xylose aldose-ketose-isomerase, EC 5.3.1.5
   beta-D-Xylose ⇌ D-Lyxulose  (cytosol)
   Genes: SGB_021__k141_44375_1